Cardiolipin Biosynthesis CL(18:1(11Z)/18:2(9Z,12Z)/22:5(7Z,10Z,13Z,16Z,19Z)/18:1(9Z)) (SMP0078905, PW079921)

Organism: Bos taurus
Category: Metabolic

Summary
Cardiolipin (CL) is an important component of the inner mitochondrial membrane where it constitutes about 20% of the total lipid composition. It is essential for the optimal function of numerous enzymes that are involved in mitochondrial energy metabolism. (Wikipedia) Cardiolipin biosynthesis occurs mainly in the mitochondria, but there also exists an alternative synthesis route for CDP-diacylglycerol that takes place in the endoplasmic reticulum. This second route may supplement this pathway. All membrane-localized enzymes are coloured dark green in the image. First, dihydroxyacetone phosphate (or glycerone phosphate) from glycolysis is used by the cytosolic enzyme glycerol-3-phosphate dehydrogenase [NAD(+)] to synthesize sn-glycerol 3-phosphate. Second, the mitochondrial outer membrane enzyme glycerol-3-phosphate acyltransferase esterifies an acyl-group to the sn-1 position of sn-glycerol 3-phosphate to form 1-acyl-sn-glycerol 3-phosphate (lysophosphatidic acid or LPA). Third, the enzyme 1-acyl-sn-glycerol-3-phosphate acyltransferase converts LPA into phosphatidic acid (PA or 1,2-diacyl-sn-glycerol 3-phosphate) by esterifying an acyl-group to the sn-2 position of the glycerol backbone. PA is then transferred to the inner mitochondrial membrane to continue cardiolipin synthesis. Fourth, magnesium-dependent phosphatidate cytidylyltransferase catalyzes the conversion of PA into CDP-diacylglycerol. Fifth, CDP-diacylglycerol--glycerol-3-phosphate 3-phosphatidyltransferase synthesizes phosphatidylglycerophosphate (PGP). Sixth, phosphatidylglycerophosphatase and protein-tyrosine phosphatase dephosphorylates PGP to form phosphatidylglycerol (PG). Last, cardiolipin synthase catalyzes the synthesis of cardiolipin by transferring a phosphatidyl group from a second CDP-diacylglycerol to PG. It requires a divalent metal cation cofactor.

Steps
1. NADH + Dihydroxyacetone phosphate + Hydrogen Ion => NAD + Glycerol 3-phosphate; catalysed by Glycerol-3-phosphate dehydrogenase [NAD(+)], cytoplasmic (GPD1)
2. Glycerol 3-phosphate + cis-Vaccenoyl-CoA => Coenzyme A + LPA(18:1(11Z)/0:0); catalysed by Dihydroxyacetone phosphate acyltransferase (GNPAT)
3. Linoleoyl-CoA + LPA(18:1(11Z)/0:0) => Coenzyme A + PA(18:1(11Z)/18:2(9Z,12Z)); catalysed by 1-acyl-sn-glycerol-3-phosphate acyltransferase delta (AGPAT4)
4. Transport: PA(18:1(11Z)/18:2(9Z,12Z)) [Mitochondrial Outer Membrane] => PA(18:1(11Z)/18:2(9Z,12Z)) [Mitochondrial Inner Membrane]
5. PA(18:1(11Z)/18:2(9Z,12Z)) + Cytidine triphosphate => CDP-DG(18:1(11Z)/18:2(9Z,12Z)) + Pyrophosphate; catalysed by Phosphatidate cytidylyltransferase 2 (CDS2); EC 2.7.7.41
6. CDP-DG(18:1(11Z)/18:2(9Z,12Z)) + Glycerol 3-phosphate => Cytidine monophosphate + PGP(18:1(11Z)/18:2(9Z,12Z)); catalysed by CDP-diacylglycerol--glycerol-3-phosphate 3-phosphatidyltransferase, mitochondrial (PGS1); EC 2.7.8.5
7. PGP(18:1(11Z)/18:2(9Z,12Z)) + Water => PG(18:1(11Z)/18:2(9Z,12Z)) + Phosphate; catalysed by Protein tyrosine phosphatase, mitochondrial 1 (PTPMT1)
8. CDP-DG(22:5(7Z,10Z,13Z,16Z,19Z)/18:1(9Z)) + PG(18:1(11Z)/18:2(9Z,12Z)) => Cytidine monophosphate + CL(18:1(11Z)/18:2(9Z,12Z)/22:5(7Z,10Z,13Z,16Z,19Z)/18:1(9Z)); catalysed by CRLS1 protein (CRLS1)

Linked pathways
Glycolysis via Dihydroxyacetone phosphate

Proteins
Glycerol-3-phosphate dehydrogenase [NAD(+)], cytoplasmic (GPD1, Q5EA88); Phosphatidate cytidylyltransferase 2 (CDS2, A0JNC1); Dihydroxyacetone phosphate acyltransferase (GNPAT, A4IF87); CDP-diacylglycerol--glycerol-3-phosphate 3-phosphatidyltransferase, mitochondrial (PGS1, Q2KJ28); CRLS1 protein (CRLS1, A5PJS7); Protein tyrosine phosphatase, mitochondrial 1 (PTPMT1, Q2NKZ7); 1-acyl-sn-glycerol-3-phosphate acyltransferase delta (AGPAT4, Q5E9R2)

Metabolites
CDP-DG(18:1(11Z)/18:2(9Z,12Z)); CDP-DG(22:5(7Z,10Z,13Z,16Z,19Z)/18:1(9Z)); CL(18:1(11Z)/18:2(9Z,12Z)/22:5(7Z,10Z,13Z,16Z,19Z)/18:1(9Z)); Coenzyme A; Cytidine monophosphate; Cytidine triphosphate; Dihydroxyacetone phosphate; Glycerol 3-phosphate; Hydrogen Ion; LPA(18:1(11Z)/0:0); Linoleoyl-CoA; NAD; NADH; PA(18:1(11Z)/18:2(9Z,12Z)); PG(18:1(11Z)/18:2(9Z,12Z)); PGP(18:1(11Z)/18:2(9Z,12Z)); Phosphate; Pyrophosphate; Water; cis-Vaccenoyl-CoA